One subsystem of Lactobacillus salivarius strain KLW009 (Tjmoutinho/Lactobacillus), a genome-scale metabolic model of Ligilactobacillus salivarius: 6 reactions and 1 gene.
The model file names no subsystems; reactions are grouped by the subsystem or pathway that their identifiers have in BiGG, VMH, KEGG or MetaCyc, so a group may be only a fragment of its pathway.

reaction | equation | compartment | EC | gene rule | PMID
hydroxycinnamoyl-CoA:anthocyanidin 3,5-diglucoside 5-O-glucoside-6'''-O-hydroxycinnamoyltransferase | 4-Coumaroyl-CoA + Pelargonin ⇌ CoA + Pelargonidin 3-O-beta-D-glucoside 5-O-(6-coumaroyl-beta-D-glucoside) | cytosol | 2.3.1.153 | 1624__SBML_DOTcSBML_DOT__peg_._1739 | -
hydroxycinnamoyl-CoA:anthocyanidin 3,5-diglucoside 5-O-glucoside-6'''-O-hydroxycinnamoyltransferase | Caffeoyl-CoA + Cyanin ⇌ CoA + Cyanidin 3-glucoside 5-caffeoylglucoside | cytosol | 2.3.1.153 | 1624__SBML_DOTcSBML_DOT__peg_._1739 | -
hydroxycinnamoyl-CoA:anthocyanidin 3,5-diglucoside 5-O-glucoside-6'''-O-hydroxycinnamoyltransferase | Caffeoyl-CoA + Delphin ⇌ CoA + Delphinidin 3-glucoside 5-caffoyl-glucoside | cytosol | 2.3.1.153 | 1624__SBML_DOTcSBML_DOT__peg_._1739 | -
hydroxycinnamoyl-CoA:anthocyanidin 3,5-diglucoside 5-O-glucoside-6'''-O-hydroxycinnamoyltransferase | 4-Coumaroyl-CoA + Delphin ⇌ CoA + Delphinidin 3-O-beta-D-glucoside 5-O-(6-coumaroyl-beta-D-glucoside) | cytosol | 2.3.1.153 | 1624__SBML_DOTcSBML_DOT__peg_._1739 | -
hydroxycinnamoyl-CoA:anthocyanidin 3,5-diglucoside 5-O-glucoside-6'''-O-hydroxycinnamoyltransferase | Caffeoyl-CoA + Pelargonin ⇌ CoA + Pelargonidin 3-glucoside 5-caffeoylglucoside | cytosol | 2.3.1.153 | 1624__SBML_DOTcSBML_DOT__peg_._1739 | -
hydroxycinnamoyl-CoA:anthocyanidin 3,5-diglucoside 5-O-glucoside-6'''-O-hydroxycinnamoyltransferase | 4-Coumaroyl-CoA + Cyanin ⇌ CoA + Cyanidin 3-O-beta-D-glucoside 5-O-(6-coumaroyl-beta-D-glucoside) | cytosol | 2.3.1.153 | 1624__SBML_DOTcSBML_DOT__peg_._1739 | -

Subsystem: Anthocyanin biosynthesis